Path2Models BMID000000142340: Pyruvate metabolism
Organism: Chlamydia trachomatis A/5291
23 reactions and 26 genes.
The model assigns no subsystems; reactions are grouped by the KEGG pathway of their KEGG reaction, so a group may be only a fragment of its pathway. Arrows are two-way because the pipeline did not curate directions.

1. Acetyl-CoA:carbon-dioxide ligase (ADP-forming), EC 6.4.1.2
   H(+) + malonyl-CoA(5-) + ADP + phosphate <=> acetyl-CoA(4-) + ATP + bicarbonate  (intracellular)
   Genes: A5291_00126 or A5291_00127 or A5291_00281 or A5291_00309

2. acetyl-CoA:enzyme N6-(dihydrolipoyl)lysine S-acetyltransferase, EC 2.3.1.12
   dihydrolipoylprotein + acetyl-CoA(4-) <=> CoA + [Dihydrolipoyllysine-residue acetyltransferase] S-acetyldihydrolipoyllysine  (intracellular)
   Genes: A5291_00263 or A5291_00261 or A5291_00262 or A5291_00598

3. R03270, EC 1.2.4.1
   H(+) + [Dihydrolipoyllysine-residue acetyltransferase] S-acetyldihydrolipoyllysine + Thiamine diphosphate <=> 2-Hydroxyethyl-ThPP + Enzyme N6-(lipoyl)lysine  (intracellular)
   Genes: A5291_00261 or A5291_00262 or A5291_00263 or A5291_00598

4. pyruvate:thiamin diphosphate acetaldehydetransferase (decarboxylating), EC 1.2.4.1, 2.2.1.6, 4.1.1.1
   H(+) + H(+) + pyruvate + Thiamine diphosphate <=> CO(2) + 2-Hydroxyethyl-ThPP  (intracellular)
   Genes: A5291_00261 or A5291_00262 or A5291_00263 or A5291_00598 or MetaCyc_GJU4_259_MONOMER or MetaCyc_GJU4_260_MONOMER or MetaCyc_GJU4_261_MONOMER

5. GTP:oxaloacetate carboxy-lyase (adding GTP;phosphoenolpyruvate-forming), EC 4.1.1.32
   H(+) + oxaloacetate + GTP <=> CO(2) + GDP(2-) + phosphoenolpyruvate  (intracellular)
   Genes: A5291_00763 or MetaCyc_GJU4_751_MONOMER

6. ITP:oxaloacetate carboxy-lyase (adding ITP; phosphoenolpyruvate-forming), EC 4.1.1.32, 4.1.1.49
   H(+) + CO(2) + phosphoenolpyruvate + IDP <=> ITP(3-) + oxaloacetate  (intracellular)
   Genes: A5291_00763

7. (S)-malate:NAD+ oxidoreductase, EC 1.1.1.299, 1.1.1.37, 1.1.1.38
   H(+) + NADH(2-) + oxaloacetate <=> NAD(+) + (S)-malate  (intracellular)
   Genes: A5291_00402

8. (S)-malate hydro-lyase (fumarate-forming), EC 4.2.1.2
   H2O + fumarate(2-) <=> (S)-malate  (intracellular)
   Genes: A5291_00921

9. (S)-malate:NADP+ oxidoreductase, EC 1.1.1.299, 1.1.1.82
   H(+) + oxaloacetate + NADPH <=> NADP(+) + (S)-malate  (intracellular)
   Genes: A5291_00402 or MetaCyc_GJU4_397_MONOMER

10. (S)-malate:NAD+ oxidoreductase (decarboxylating), EC 1.1.1.38, 1.1.1.39, 1.1.1.40, 4.1.1.3
   NAD(+) + (S)-malate <=> NADH(2-) + CO(2) + pyruvate  (intracellular)
   Genes: MetaCyc_GJU4_397_MONOMER

11. pyruvate:ferredoxin 2-oxidoreductase (CoA-acetylating), EC 1.2.7.-, 1.2.7.1
   H(+) + CO(2) + reduced ferredoxin + acetyl-CoA(4-) <=> CoA + oxidized ferredoxin + pyruvate  (intracellular)
   Genes: A5291_00261 or A5291_00262 or A5291_00263 or A5291_00598

12. ATP:pyruvate 2-O-phosphotransferase, EC 2.7.1.40
   pyruvate + ATP <=> H(+) + ADP + phosphoenolpyruvate  (intracellular)
   Genes: A5291_00353 or A5291_00539 or MetaCyc_GJU4_351_MONOMER

13. NTP:pyruvate O2-phosphotransferase, EC 2.7.1.40
   pyruvate + ribonucleoside triphosphate <=> ribonucleoside diphosphate + phosphoenolpyruvate  (intracellular)
   Genes: A5291_00353

14. ATP:oxaloacetate carboxy-lyase (transphosphorylating;phosphoenolpyruvate-forming), EC 4.1.1.49
   CO(2) + ADP + phosphoenolpyruvate <=> ATP + oxaloacetate  (intracellular)
   Genes: A5291_00763 or MetaCyc_GJU4_751_MONOMER

15. phosphate:oxaloacetate carboxy-lyase (adding phosphate;phosphoenolpyruvate-forming), EC 4.1.1.31
   H(+) + oxaloacetate + phosphate <=> CO(2) + H2O + phosphoenolpyruvate  (intracellular)
   Genes: A5291_00763

16. (S)-Malate:NADP+ oxidoreductase(oxaloacetate-decarboxylating), EC 1.1.1.38, 1.1.1.39, 1.1.1.40, 4.1.1.3
   CO(2) + pyruvate + NADPH <=> NADP(+) + (S)-malate  (intracellular)
   Genes: MetaCyc_GJU4_397_MONOMER

17. diphosphate:oxaloacetate carboxy-lyase (transphosphorylating;phosphoenolpyruvate-forming), EC 4.1.1.38
   CO(2) + phosphoenolpyruvate + phosphate <=> diphosphate(3-) + oxaloacetate  (intracellular)
   Genes: MetaCyc_GJU4_751_MONOMER

18. ATP:pyruvate,water phosphotransferase, EC 2.7.9.2
   H2O + pyruvate + ATP <=> 2 H(+) + AMP + phosphoenolpyruvate + phosphate  (intracellular)
   Genes: A5291_00353

19. Acetyl-CoA:formate C-acetyltransferase, EC 1.97.1.4, 2.3.1.54
   CoA + pyruvate <=> acetyl-CoA(4-) + formate  (intracellular)
   Genes: A5291_00261 or A5291_00262 or A5291_00263 or A5291_00598

20. (R)-Lactate:NAD+ oxidoreductase, EC 1.1.1.28
   H(+) + NADH(2-) + pyruvate <=> (R)-lactate + NAD(+)  (intracellular)

21. enzyme N6-(dihydrolipoyl)lysine:NAD+ oxidoreductase, EC 1.8.1.4
   H(+) + NADH(2-) + Enzyme N6-(lipoyl)lysine <=> dihydrolipoylprotein + NAD(+)  (intracellular)
   Genes: A5291_00598 or A5291_00056 or A5291_00057 or A5291_00427 or A5291_00362 or A5291_00261 or A5291_00262 or A5291_00263

22. (S)-Lactate:NAD+ oxidoreductase, EC 1.1.1.27
   H(+) + NADH(2-) + pyruvate <=> (S)-lactate + NAD(+)  (intracellular)

23. Succinate:ubiquinone oxidoreductase, EC 1.3.5.1
   succinate(2-) + Ubiquinone <=> Ubiquinol + fumarate(2-)  (intracellular)
   Genes: A5291_00632 or A5291_00634 or A5291_00635